One subsystem of SRR9220579.asm1 (Gibbons-Lab/2021_microbiome_course_data), a genome-scale metabolic model of an organism or community that the file does not name: 8 reactions and 2 genes.
The model file names no subsystems; reactions are grouped by the subsystem or pathway that their identifiers have in BiGG, VMH, KEGG or MetaCyc, so a group may be only a fragment of its pathway.

1. NADH hydratase
   H2O + Nicotinamide adenine dinucleotide - reduced → (R)-NADHX  (cytosol)
   Genes: k141_697_50 (can also be spontaneous)

2. NADHX epimerase
   Adenosine 5'-(3-{5-[(2S)-5-carbamoyl-2-hydroxy-3,4-dihydropyridin-1-yl]-5-deoxy-?-D-ribofuranosyl} dihydrogen diphosphate) ⇌ (R)-NADHX  (cytosol)
   Genes: k141_184_37

3. NADH hydratase
   H2O + Nicotinamide adenine dinucleotide - reduced → Adenosine 5'-(3-{5-[(2S)-5-carbamoyl-2-hydroxy-3,4-dihydropyridin-1-yl]-5-deoxy-?-D-ribofuranosyl} dihydrogen diphosphate)  (cytosol)
   Genes: k141_697_50 (can also be spontaneous)

4. NADHX dehydratase
   ADP + Adenosine 5'-(3-{5-[(2S)-5-carbamoyl-2-hydroxy-3,4-dihydropyridin-1-yl]-5-deoxy-?-D-ribofuranosyl} dihydrogen diphosphate) → AMP + H+ + Nicotinamide adenine dinucleotide - reduced + Phosphate  (cytosol)
   Genes: k141_184_37

5. NADPH hydratase
   H2O + Nicotinamide adenine dinucleotide phosphate - reduced → (R)-NADPHX  (cytosol)
   Genes: k141_697_50 (can also be spontaneous)

6. NADPHX epimerase
   (R)-NADPHX ⇌ (S)-NADPHX  (cytosol)
   Genes: k141_184_37

7. NADPHX dehydratase
   ADP + (S)-NADPHX → AMP + H+ + Nicotinamide adenine dinucleotide phosphate - reduced + Phosphate  (cytosol)
   Genes: k141_184_37

8. NADPH hydratase
   H2O + Nicotinamide adenine dinucleotide phosphate - reduced → (S)-NADPHX  (cytosol)
   Genes: k141_697_50 (can also be spontaneous)

Subsystem: Metabolite Repair